Fatty acid biosynthesis in Klebsiella pneumoniae subsp pneumoniae KPNIH1
Subsystem of AGORA2 Klebsiella pneumoniae subsp pneumoniae KPNIH1, a genome-scale metabolic model of Klebsiella pneumoniae subsp pneumoniae KPNIH1, version 2.01. It holds 3 reactions and 4 genes.
Reactions are grouped by the subsystem they have in other AGORA2 strains.

1. 3-Hydroxy-OPC4-CoA :NAD+ Oxidoreductase (HOPC4OR)
   3-Hydroxy-OPC4-CoA + Nicotinamide adenine dinucleotide <-> 3-Oxo-OPC4-CoA + proton + Nicotinamide adenine dinucleotide - reduced  (cytoplasm)
   Genes: KPNIH1_RS01010 or WP_071526697.1 or KPNIH1_RS15460 or KPNIH1_RS19120

2. 3-Hydroxy-OPC6-CoA:NAD+ Oxidoreductase (HOPC6OR)
   3-Hydroxy-OPC6-CoA + Nicotinamide adenine dinucleotide <-> 3-Oxo-OPC6-CoA + proton + Nicotinamide adenine dinucleotide - reduced  (cytoplasm)
   Genes: KPNIH1_RS01010 or WP_071526697.1 or KPNIH1_RS15460 or KPNIH1_RS19120

3. 3-Hydroxy-OPC8-CoA:NAD+ Oxidoreductase (HOPC8OR)
   3-Hydroxy-OPC8-CoA + Nicotinamide adenine dinucleotide <-> 3-Oxo-OPC8-CoA + proton + Nicotinamide adenine dinucleotide - reduced  (cytoplasm)
   Genes: KPNIH1_RS19120 or KPNIH1_RS15460 or KPNIH1_RS01010 or WP_071526697.1